# Metabolic pathways - Pseudomonas sp. NS1(2017) (part 1 of 9)
KEGG pathway psns01100
Organism: Pseudomonas sp. NS1(2017) (Prokaryotes > Bacteria > other Gammaproteobacteria > Pseudomonas)
Derived from the reference map by orthology, which does not show that the pathway is active here.
Only part of this genome's gene assignments is listed here.
Class: Pathway map

[Fatty acid biosynthesis, elongation (module M00083, complete in this genome)]
1) Acetyl-[acyl-carrier protein] + Malonyl-[acyl-carrier protein] <=> Acetoacetyl-[acp]. Acetyl-[acyl-carrier protein] + Malonyl-[acyl-carrier protein] <=> Acetoacetyl-[acp] + CO2 + Acyl-carrier protein (R04355, EC 2.3.1.179, 2.3.1.41). Catalysed by 3-oxoacyl-[acyl-carrier-protein] synthase I: CI807_08820, CI807_16180; 3-oxoacyl-[acyl-carrier-protein] synthase II: CI807_08805, fabF (CI807_22190), fabF (CI807_29725).
2) Acetoacetyl-[acp] <=> (3R)-3-Hydroxybutanoyl-[acyl-carrier protein]. (3R)-3-Hydroxybutanoyl-[acyl-carrier protein] + NADP+ <=> Acetoacetyl-[acp] + NADPH + H+ (R04533, EC 1.1.1.100). Catalysed by 3-oxoacyl-[acyl-carrier protein] reductase: CI807_07755, CI807_08810, CI807_09985, CI807_12280, CI807_12285, CI807_16985, CI807_18720, CI807_24050, CI807_25610, CI807_26440, CI807_29440, fabG (CI807_29735).
3) (3R)-3-Hydroxybutanoyl-[acyl-carrier protein] <=> But-2-enoyl-[acyl-carrier protein]. (3R)-3-Hydroxybutanoyl-[acyl-carrier protein] <=> But-2-enoyl-[acyl-carrier protein] + H2O (R04428, EC 4.2.1.59). Catalysed by 3-hydroxyacyl-[acyl-carrier protein] dehydratase / trans-2-decenoyl-[acyl-carrier protein] isomerase: fabA (CI807_16185); 3-hydroxyacyl-[acyl-carrier-protein] dehydratase: fabZ (CI807_13280).
4) But-2-enoyl-[acyl-carrier protein] <=> Butyryl-[acp]. Butyryl-[acp] + NAD+ <=> But-2-enoyl-[acyl-carrier protein] + NADH + H+ (R04429, EC 1.3.1.9). Catalysed by enoyl-[acyl-carrier protein] reductase / trans-2-enoyl-CoA reductase (NAD+): CI807_15150.
5) Butyryl-[acp] + Malonyl-[acyl-carrier protein] <=> 3-Oxohexanoyl-[acp]. Butyryl-[acp] + Malonyl-[acyl-carrier protein] <=> 3-Oxohexanoyl-[acp] + CO2 + Acyl-carrier protein (R04952, EC 2.3.1.179, 2.3.1.41). Catalysed by 3-oxoacyl-[acyl-carrier-protein] synthase I: CI807_08820, CI807_16180; 3-oxoacyl-[acyl-carrier-protein] synthase II: CI807_08805, fabF.
6) 3-Oxohexanoyl-[acp] <=> (3R)-3-Hydroxyhexanoyl-[acyl-carrier protein]. (3R)-3-Hydroxyhexanoyl-[acyl-carrier protein] + NADP+ <=> 3-Oxohexanoyl-[acp] + NADPH + H+ (R04953, EC 1.1.1.100). Catalysed by 3-oxoacyl-[acyl-carrier protein] reductase: CI807_07755, CI807_08810, CI807_09985, CI807_12280, CI807_12285, CI807_16985, CI807_18720, CI807_24050, CI807_25610, CI807_26440, CI807_29440, fabG.
7) (3R)-3-Hydroxyhexanoyl-[acyl-carrier protein] <=> trans-Hex-2-enoyl-[acp]. (3R)-3-Hydroxyhexanoyl-[acyl-carrier protein] <=> trans-Hex-2-enoyl-[acp] + H2O (R04954, EC 4.2.1.59). Catalysed by 3-hydroxyacyl-[acyl-carrier protein] dehydratase / trans-2-decenoyl-[acyl-carrier protein] isomerase: fabA; 3-hydroxyacyl-[acyl-carrier-protein] dehydratase: fabZ.
8) trans-Hex-2-enoyl-[acp] <=> Hexanoyl-[acp]. Hexanoyl-[acp] + NAD+ <=> trans-Hex-2-enoyl-[acp] + NADH + H+ (R04955, EC 1.3.1.9). Catalysed by enoyl-[acyl-carrier protein] reductase / trans-2-enoyl-CoA reductase (NAD+): CI807_15150.
9) Hexanoyl-[acp] + Malonyl-[acyl-carrier protein] <=> 3-Oxooctanoyl-[acp]. Hexanoyl-[acp] + Malonyl-[acyl-carrier protein] <=> 3-Oxooctanoyl-[acp] + CO2 + Acyl-carrier protein (R04957, EC 2.3.1.179, 2.3.1.41). Catalysed by 3-oxoacyl-[acyl-carrier-protein] synthase I: CI807_08820, CI807_16180; 3-oxoacyl-[acyl-carrier-protein] synthase II: CI807_08805, fabF.
10) 3-Oxooctanoyl-[acp] <=> (3R)-3-Hydroxyoctanoyl-[acyl-carrier protein]. (3R)-3-Hydroxyoctanoyl-[acyl-carrier protein] + NADP+ <=> 3-Oxooctanoyl-[acp] + NADPH + H+ (R04536, EC 1.1.1.100). Catalysed by 3-oxoacyl-[acyl-carrier protein] reductase: CI807_07755, CI807_08810, CI807_09985, CI807_12280, CI807_12285, CI807_16985, CI807_18720, CI807_24050, CI807_25610, CI807_26440, CI807_29440, fabG.
11) (3R)-3-Hydroxyoctanoyl-[acyl-carrier protein] <=> trans-Oct-2-enoyl-[acp]. (3R)-3-Hydroxyoctanoyl-[acyl-carrier protein] <=> trans-Oct-2-enoyl-[acp] + H2O (R04537, EC 4.2.1.59). Catalysed by 3-hydroxyacyl-[acyl-carrier protein] dehydratase / trans-2-decenoyl-[acyl-carrier protein] isomerase: fabA; 3-hydroxyacyl-[acyl-carrier-protein] dehydratase: fabZ.
12) trans-Oct-2-enoyl-[acp] <=> Octanoyl-[acp]. Octanoyl-[acp] + NAD+ <=> trans-Oct-2-enoyl-[acp] + NADH + H+ (R04958, EC 1.3.1.9). Catalysed by enoyl-[acyl-carrier protein] reductase / trans-2-enoyl-CoA reductase (NAD+): CI807_15150.
13) Octanoyl-[acp] + Malonyl-[acyl-carrier protein] <=> 3-Oxodecanoyl-[acp]. Octanoyl-[acp] + Malonyl-[acyl-carrier protein] <=> 3-Oxodecanoyl-[acp] + CO2 + Acyl-carrier protein (R04960, EC 2.3.1.179, 2.3.1.41). Catalysed by 3-oxoacyl-[acyl-carrier-protein] synthase I: CI807_08820, CI807_16180; 3-oxoacyl-[acyl-carrier-protein] synthase II: CI807_08805, fabF.
14) 3-Oxodecanoyl-[acp] <=> (3R)-3-Hydroxydecanoyl-[acyl-carrier protein]. (3R)-3-Hydroxydecanoyl-[acyl-carrier protein] + NADP+ <=> 3-Oxodecanoyl-[acp] + NADPH (R04534, EC 1.1.1.100). Catalysed by 3-oxoacyl-[acyl-carrier protein] reductase: CI807_07755, CI807_08810, CI807_09985, CI807_12280, CI807_12285, CI807_16985, CI807_18720, CI807_24050, CI807_25610, CI807_26440, CI807_29440, fabG.
15) (3R)-3-Hydroxydecanoyl-[acyl-carrier protein] <=> trans-Dec-2-enoyl-[acp]. (3R)-3-Hydroxydecanoyl-[acyl-carrier protein] <=> trans-Dec-2-enoyl-[acp] + H2O (R04535, EC 4.2.1.59). Catalysed by 3-hydroxyacyl-[acyl-carrier protein] dehydratase / trans-2-decenoyl-[acyl-carrier protein] isomerase: fabA; 3-hydroxyacyl-[acyl-carrier-protein] dehydratase: fabZ.
16) trans-Dec-2-enoyl-[acp] <=> Decanoyl-[acp]. Decanoyl-[acp] + NAD+ <=> trans-Dec-2-enoyl-[acp] + NADH + H+ (R04961, EC 1.3.1.9). Catalysed by enoyl-[acyl-carrier protein] reductase / trans-2-enoyl-CoA reductase (NAD+): CI807_15150.
17) Decanoyl-[acp] + Malonyl-[acyl-carrier protein] <=> 3-Oxododecanoyl-[acp]. Decanoyl-[acp] + Malonyl-[acyl-carrier protein] <=> 3-Oxododecanoyl-[acp] + CO2 + Acyl-carrier protein (R04963, EC 2.3.1.179, 2.3.1.41). Catalysed by 3-oxoacyl-[acyl-carrier-protein] synthase I: CI807_08820, CI807_16180; 3-oxoacyl-[acyl-carrier-protein] synthase II: CI807_08805, fabF.
18) 3-Oxododecanoyl-[acp] <=> (3R)-3-Hydroxydodecanoyl-[acyl-carrier protein]. (3R)-3-Hydroxydodecanoyl-[acyl-carrier protein] + NADP+ <=> 3-Oxododecanoyl-[acp] + NADPH + H+ (R04964, EC 1.1.1.100). Catalysed by 3-oxoacyl-[acyl-carrier protein] reductase: CI807_07755, CI807_08810, CI807_09985, CI807_12280, CI807_12285, CI807_16985, CI807_18720, CI807_24050, CI807_25610, CI807_26440, CI807_29440, fabG.
19) (3R)-3-Hydroxydodecanoyl-[acyl-carrier protein] <=> trans-Dodec-2-enoyl-[acp]. (3R)-3-Hydroxydodecanoyl-[acyl-carrier protein] <=> trans-Dodec-2-enoyl-[acp] + H2O (R04965, EC 4.2.1.59). Catalysed by 3-hydroxyacyl-[acyl-carrier protein] dehydratase / trans-2-decenoyl-[acyl-carrier protein] isomerase: fabA; 3-hydroxyacyl-[acyl-carrier-protein] dehydratase: fabZ.
20) trans-Dodec-2-enoyl-[acp] <=> Dodecanoyl-[acyl-carrier protein]. Dodecanoyl-[acyl-carrier protein] + NAD+ <=> trans-Dodec-2-enoyl-[acp] + NADH + H+ (R04724, EC 1.3.1.9). Catalysed by enoyl-[acyl-carrier protein] reductase / trans-2-enoyl-CoA reductase (NAD+): CI807_15150.
21) Dodecanoyl-[acyl-carrier protein] + Malonyl-[acyl-carrier protein] <=> 3-Oxotetradecanoyl-[acp]. Dodecanoyl-[acyl-carrier protein] + Malonyl-[acyl-carrier protein] <=> 3-Oxotetradecanoyl-[acp] + CO2 + Acyl-carrier protein (R04726, EC 2.3.1.179, 2.3.1.41). Catalysed by 3-oxoacyl-[acyl-carrier-protein] synthase I: CI807_08820, CI807_16180; 3-oxoacyl-[acyl-carrier-protein] synthase II: CI807_08805, fabF.
22) 3-Oxotetradecanoyl-[acp] <=> (3R)-3-Hydroxytetradecanoyl-[acyl-carrier protein]. (3R)-3-Hydroxytetradecanoyl-[acyl-carrier protein] + NADP+ <=> 3-Oxotetradecanoyl-[acp] + NADPH + H+ (R04566, EC 1.1.1.100). Catalysed by 3-oxoacyl-[acyl-carrier protein] reductase: CI807_07755, CI807_08810, CI807_09985, CI807_12280, CI807_12285, CI807_16985, CI807_18720, CI807_24050, CI807_25610, CI807_26440, CI807_29440, fabG.
23) (3R)-3-Hydroxytetradecanoyl-[acyl-carrier protein] <=> trans-Tetradec-2-enoyl-[acp]. (3R)-3-Hydroxytetradecanoyl-[acyl-carrier protein] <=> trans-Tetradec-2-enoyl-[acp] + H2O (R04568, EC 4.2.1.59). Catalysed by 3-hydroxyacyl-[acyl-carrier protein] dehydratase / trans-2-decenoyl-[acyl-carrier protein] isomerase: fabA; 3-hydroxyacyl-[acyl-carrier-protein] dehydratase: fabZ.
24) trans-Tetradec-2-enoyl-[acp] <=> Tetradecanoyl-[acp]. Tetradecanoyl-[acp] + NAD+ <=> trans-Tetradec-2-enoyl-[acp] + NADH + H+ (R04966, EC 1.3.1.9). Catalysed by enoyl-[acyl-carrier protein] reductase / trans-2-enoyl-CoA reductase (NAD+): CI807_15150.
25) Tetradecanoyl-[acp] + Malonyl-[acyl-carrier protein] <=> 3-Oxohexadecanoyl-[acp]. Tetradecanoyl-[acp] + Malonyl-[acyl-carrier protein] <=> 3-Oxohexadecanoyl-[acp] + CO2 + Acyl-carrier protein (R04968, EC 2.3.1.179, 2.3.1.41). Catalysed by 3-oxoacyl-[acyl-carrier-protein] synthase I: CI807_08820, CI807_16180; 3-oxoacyl-[acyl-carrier-protein] synthase II: CI807_08805, fabF.
26) 3-Oxohexadecanoyl-[acp] <=> (3R)-3-Hydroxypalmitoyl-[acyl-carrier protein]. (3R)-3-Hydroxypalmitoyl-[acyl-carrier protein] + NADP+ <=> 3-Oxohexadecanoyl-[acp] + NADPH + H+ (R04543, EC 1.1.1.100). Catalysed by 3-oxoacyl-[acyl-carrier protein] reductase: CI807_07755, CI807_08810, CI807_09985, CI807_12280, CI807_12285, CI807_16985, CI807_18720, CI807_24050, CI807_25610, CI807_26440, CI807_29440, fabG.
27) (3R)-3-Hydroxypalmitoyl-[acyl-carrier protein] <=> trans-Hexadec-2-enoyl-[acp]. (3R)-3-Hydroxypalmitoyl-[acyl-carrier protein] <=> trans-Hexadec-2-enoyl-[acp] + H2O (R04544, EC 4.2.1.59). Catalysed by 3-hydroxyacyl-[acyl-carrier protein] dehydratase / trans-2-decenoyl-[acyl-carrier protein] isomerase: fabA; 3-hydroxyacyl-[acyl-carrier-protein] dehydratase: fabZ.
28) trans-Hexadec-2-enoyl-[acp] <=> Hexadecanoyl-[acp]. Hexadecanoyl-[acp] + NAD+ <=> trans-Hexadec-2-enoyl-[acp] + NADH + H+ (R04969, EC 1.3.1.9). Catalysed by enoyl-[acyl-carrier protein] reductase / trans-2-enoyl-CoA reductase (NAD+): CI807_15150.

[beta-Oxidation (module M00087, complete in this genome)]
1) Palmitoyl-CoA <=> trans-Hexadec-2-enoyl-CoA. Palmitoyl-CoA + FAD <=> trans-Hexadec-2-enoyl-CoA + FADH2 (R01279, EC 1.3.3.6, 1.3.8.7, 1.3.8.8). Catalysed by acyl-CoA oxidase: CI807_03770; acyl-CoA dehydrogenase: CI807_17535, CI807_23775, CI807_25760, CI807_29075; long-chain-acyl-CoA dehydrogenase: CI807_11110.
2) trans-Hexadec-2-enoyl-CoA <=> (S)-3-Hydroxyhexadecanoyl-CoA. (S)-3-Hydroxyhexadecanoyl-CoA <=> trans-Hexadec-2-enoyl-CoA + H2O (R04738, EC 4.2.1.17). Catalysed by enoyl-CoA hydratase: CI807_22540, CI807_27595; 3-hydroxyacyl-CoA dehydrogenase / enoyl-CoA hydratase / 3-hydroxybutyryl-CoA epimerase: CI807_29515; 3-hydroxyacyl-CoA dehydrogenase / enoyl-CoA hydratase / 3-hydroxybutyryl-CoA epimerase / enoyl-CoA isomerase: fadB (CI807_14630).
3) (S)-3-Hydroxyhexadecanoyl-CoA <=> 3-Oxopalmitoyl-CoA. (S)-3-Hydroxyhexadecanoyl-CoA + NAD+ <=> 3-Oxopalmitoyl-CoA + NADH + H+ (R04737, EC 1.1.1.35). Catalysed by 3-hydroxyacyl-CoA dehydrogenase / enoyl-CoA hydratase / 3-hydroxybutyryl-CoA epimerase: CI807_29515; 3-hydroxyacyl-CoA dehydrogenase / enoyl-CoA hydratase / 3-hydroxybutyryl-CoA epimerase / enoyl-CoA isomerase: fadB.
4) 3-Oxopalmitoyl-CoA <=> Tetradecanoyl-CoA + Acetyl-CoA. Tetradecanoyl-CoA + Acetyl-CoA <=> CoA + 3-Oxopalmitoyl-CoA (R03991, EC 2.3.1.16). Catalysed by acetyl-CoA acyltransferase: fadA (CI807_14635), CI807_27685.
5) Tetradecanoyl-CoA <=> trans-Tetradec-2-enoyl-CoA. Tetradecanoyl-CoA + FAD <=> trans-Tetradec-2-enoyl-CoA + FADH2 (R03990, EC 1.3.3.6, 1.3.8.7, 1.3.8.8). Catalysed by acyl-CoA oxidase: CI807_03770; acyl-CoA dehydrogenase: CI807_17535, CI807_23775, CI807_25760, CI807_29075; long-chain-acyl-CoA dehydrogenase: CI807_11110.
6) trans-Tetradec-2-enoyl-CoA <=> (S)-3-Hydroxytetradecanoyl-CoA. (S)-3-Hydroxytetradecanoyl-CoA <=> trans-Tetradec-2-enoyl-CoA + H2O (R04740, EC 4.2.1.17). Catalysed by enoyl-CoA hydratase: CI807_22540, CI807_27595; 3-hydroxyacyl-CoA dehydrogenase / enoyl-CoA hydratase / 3-hydroxybutyryl-CoA epimerase: CI807_29515; 3-hydroxyacyl-CoA dehydrogenase / enoyl-CoA hydratase / 3-hydroxybutyryl-CoA epimerase / enoyl-CoA isomerase: fadB.
7) (S)-3-Hydroxytetradecanoyl-CoA <=> 3-Oxotetradecanoyl-CoA. (S)-3-Hydroxytetradecanoyl-CoA + NAD+ <=> 3-Oxotetradecanoyl-CoA + NADH (R04739, EC 1.1.1.35). Catalysed by 3-hydroxyacyl-CoA dehydrogenase / enoyl-CoA hydratase / 3-hydroxybutyryl-CoA epimerase: CI807_29515; 3-hydroxyacyl-CoA dehydrogenase / enoyl-CoA hydratase / 3-hydroxybutyryl-CoA epimerase / enoyl-CoA isomerase: fadB.
8) 3-Oxotetradecanoyl-CoA <=> Lauroyl-CoA + Acetyl-CoA. Lauroyl-CoA + Acetyl-CoA <=> CoA + 3-Oxotetradecanoyl-CoA (R03858, EC 2.3.1.16). Catalysed by acetyl-CoA acyltransferase: fadA, CI807_27685.
9) Lauroyl-CoA <=> 2-trans-Dodecenoyl-CoA. Lauroyl-CoA + FAD <=> 2-trans-Dodecenoyl-CoA + FADH2 (R03857, EC 1.3.3.6, 1.3.8.7, 1.3.8.8). Catalysed by acyl-CoA oxidase: CI807_03770; acyl-CoA dehydrogenase: CI807_17535, CI807_23775, CI807_25760, CI807_29075; long-chain-acyl-CoA dehydrogenase: CI807_11110.
10) 2-trans-Dodecenoyl-CoA <=> (S)-3-Hydroxydodecanoyl-CoA. (S)-3-Hydroxydodecanoyl-CoA <=> 2-trans-Dodecenoyl-CoA + H2O (R04170, EC 4.2.1.17). Catalysed by enoyl-CoA hydratase: CI807_22540, CI807_27595; 3-hydroxyacyl-CoA dehydrogenase / enoyl-CoA hydratase / 3-hydroxybutyryl-CoA epimerase: CI807_29515; 3-hydroxyacyl-CoA dehydrogenase / enoyl-CoA hydratase / 3-hydroxybutyryl-CoA epimerase / enoyl-CoA isomerase: fadB.
11) (S)-3-Hydroxydodecanoyl-CoA <=> 3-Oxododecanoyl-CoA. (S)-3-Hydroxydodecanoyl-CoA + NAD+ <=> 3-Oxododecanoyl-CoA + NADH + H+ (R04741, EC 1.1.1.35). Catalysed by 3-hydroxyacyl-CoA dehydrogenase / enoyl-CoA hydratase / 3-hydroxybutyryl-CoA epimerase: CI807_29515; 3-hydroxyacyl-CoA dehydrogenase / enoyl-CoA hydratase / 3-hydroxybutyryl-CoA epimerase / enoyl-CoA isomerase: fadB.
12) 3-Oxododecanoyl-CoA <=> Decanoyl-CoA + Acetyl-CoA. Decanoyl-CoA + Acetyl-CoA <=> CoA + 3-Oxododecanoyl-CoA (R04742, EC 2.3.1.16). Catalysed by acetyl-CoA acyltransferase: fadA, CI807_27685.
13) Decanoyl-CoA <=> trans-Dec-2-enoyl-CoA. Decanoyl-CoA + FAD <=> trans-Dec-2-enoyl-CoA + FADH2 (R04754, EC 1.3.3.6, 1.3.8.7, 1.3.8.8). Catalysed by acyl-CoA oxidase: CI807_03770; acyl-CoA dehydrogenase: CI807_17535, CI807_23775, CI807_25760, CI807_29075; long-chain-acyl-CoA dehydrogenase: CI807_11110.
14) trans-Dec-2-enoyl-CoA <=> (S)-Hydroxydecanoyl-CoA. (S)-Hydroxydecanoyl-CoA <=> trans-Dec-2-enoyl-CoA + H2O (R04744, EC 4.2.1.17). Catalysed by enoyl-CoA hydratase: CI807_22540, CI807_27595; 3-hydroxyacyl-CoA dehydrogenase / enoyl-CoA hydratase / 3-hydroxybutyryl-CoA epimerase: CI807_29515; 3-hydroxyacyl-CoA dehydrogenase / enoyl-CoA hydratase / 3-hydroxybutyryl-CoA epimerase / enoyl-CoA isomerase: fadB.
15) (S)-Hydroxydecanoyl-CoA <=> 3-Oxodecanoyl-CoA. Reaction R04743.
16) 3-Oxodecanoyl-CoA <=> Octanoyl-CoA + Acetyl-CoA. Octanoyl-CoA + Acetyl-CoA <=> CoA + 3-Oxodecanoyl-CoA (R03778, EC 2.3.1.16). Catalysed by acetyl-CoA acyltransferase: fadA, CI807_27685.
17) Octanoyl-CoA <=> trans-Oct-2-enoyl-CoA. Octanoyl-CoA + FAD <=> trans-Oct-2-enoyl-CoA + FADH2 (R03777, EC 1.3.3.6, 1.3.8.7, 1.3.8.8). Catalysed by acyl-CoA oxidase: CI807_03770; acyl-CoA dehydrogenase: CI807_17535, CI807_23775, CI807_25760, CI807_29075; long-chain-acyl-CoA dehydrogenase: CI807_11110.
18) trans-Oct-2-enoyl-CoA <=> (S)-3-Hydroxyoctanoyl-CoA. (S)-3-Hydroxyoctanoyl-CoA <=> trans-Oct-2-enoyl-CoA + H2O (R04746, EC 4.2.1.17). Catalysed by enoyl-CoA hydratase: CI807_22540, CI807_27595; 3-hydroxyacyl-CoA dehydrogenase / enoyl-CoA hydratase / 3-hydroxybutyryl-CoA epimerase: CI807_29515; 3-hydroxyacyl-CoA dehydrogenase / enoyl-CoA hydratase / 3-hydroxybutyryl-CoA epimerase / enoyl-CoA isomerase: fadB.
19) (S)-3-Hydroxyoctanoyl-CoA <=> 3-Oxooctanoyl-CoA. (S)-3-Hydroxyoctanoyl-CoA + NAD+ <=> 3-Oxooctanoyl-CoA + NADH + H+ (R04745, EC 1.1.1.35). Catalysed by 3-hydroxyacyl-CoA dehydrogenase / enoyl-CoA hydratase / 3-hydroxybutyryl-CoA epimerase: CI807_29515; 3-hydroxyacyl-CoA dehydrogenase / enoyl-CoA hydratase / 3-hydroxybutyryl-CoA epimerase / enoyl-CoA isomerase: fadB.
20) 3-Oxooctanoyl-CoA <=> Hexanoyl-CoA + Acetyl-CoA. Hexanoyl-CoA + Acetyl-CoA <=> CoA + 3-Oxooctanoyl-CoA (R04747, EC 2.3.1.16). Catalysed by acetyl-CoA acyltransferase: fadA, CI807_27685.
21) Hexanoyl-CoA <=> trans-Hex-2-enoyl-CoA. Hexanoyl-CoA + FAD <=> trans-Hex-2-enoyl-CoA + FADH2 (R04751, EC 1.3.3.6, 1.3.8.1, 1.3.8.7, 1.3.8.8). Catalysed by acyl-CoA oxidase: CI807_03770; butyryl-CoA dehydrogenase: CI807_22545; acyl-CoA dehydrogenase: CI807_17535, CI807_23775, CI807_25760, CI807_29075; long-chain-acyl-CoA dehydrogenase: CI807_11110.
22) trans-Hex-2-enoyl-CoA <=> (S)-Hydroxyhexanoyl-CoA. (S)-Hydroxyhexanoyl-CoA <=> trans-Hex-2-enoyl-CoA + H2O (R04749, EC 4.2.1.17). Catalysed by enoyl-CoA hydratase: CI807_22540, CI807_27595; 3-hydroxyacyl-CoA dehydrogenase / enoyl-CoA hydratase / 3-hydroxybutyryl-CoA epimerase: CI807_29515; 3-hydroxyacyl-CoA dehydrogenase / enoyl-CoA hydratase / 3-hydroxybutyryl-CoA epimerase / enoyl-CoA isomerase: fadB.
23) (S)-Hydroxyhexanoyl-CoA <=> 3-Oxohexanoyl-CoA. (S)-Hydroxyhexanoyl-CoA + NAD+ <=> 3-Oxohexanoyl-CoA + NADH + H+ (R04748, EC 1.1.1.35). Catalysed by 3-hydroxyacyl-CoA dehydrogenase / enoyl-CoA hydratase / 3-hydroxybutyryl-CoA epimerase: CI807_29515; 3-hydroxyacyl-CoA dehydrogenase / enoyl-CoA hydratase / 3-hydroxybutyryl-CoA epimerase / enoyl-CoA isomerase: fadB.
24) 3-Oxohexanoyl-CoA <=> Butanoyl-CoA + Acetyl-CoA. Acetyl-CoA + Butanoyl-CoA <=> CoA + 3-Oxohexanoyl-CoA (R01177, EC 2.3.1.16, 2.3.1.9). Catalysed by acetyl-CoA C-acetyltransferase: CI807_09990, CI807_22550, CI807_24040, CI807_26545, CI807_29520; acetyl-CoA acyltransferase: fadA, CI807_27685.
25) Butanoyl-CoA <=> Crotonoyl-CoA. Butanoyl-CoA + FAD <=> FADH2 + Crotonoyl-CoA (R01175, EC 1.3.3.6, 1.3.8.1, 1.3.8.7). Catalysed by acyl-CoA oxidase: CI807_03770; butyryl-CoA dehydrogenase: CI807_22545; acyl-CoA dehydrogenase: CI807_17535, CI807_23775, CI807_25760, CI807_29075.
26) Crotonoyl-CoA <=> (S)-3-Hydroxybutanoyl-CoA. (S)-3-Hydroxybutanoyl-CoA <=> Crotonoyl-CoA + H2O (R03026, EC 4.2.1.17). Catalysed by enoyl-CoA hydratase: CI807_22540, CI807_27595; 3-hydroxyacyl-CoA dehydrogenase / enoyl-CoA hydratase / 3-hydroxybutyryl-CoA epimerase: CI807_29515; 3-hydroxyacyl-CoA dehydrogenase / enoyl-CoA hydratase / 3-hydroxybutyryl-CoA epimerase / enoyl-CoA isomerase: fadB.
27) (S)-3-Hydroxybutanoyl-CoA <=> Acetoacetyl-CoA. (S)-3-Hydroxybutanoyl-CoA + NAD+ <=> Acetoacetyl-CoA + NADH + H+ (R01975, EC 1.1.1.35). Catalysed by 3-hydroxyacyl-CoA dehydrogenase / enoyl-CoA hydratase / 3-hydroxybutyryl-CoA epimerase: CI807_29515; 3-hydroxyacyl-CoA dehydrogenase / enoyl-CoA hydratase / 3-hydroxybutyryl-CoA epimerase / enoyl-CoA isomerase: fadB.
28) Acetoacetyl-CoA <=> Acetyl-CoA. 2 Acetyl-CoA <=> CoA + Acetoacetyl-CoA (R00238, EC 2.3.1.16, 2.3.1.9). Catalysed by acetyl-CoA C-acetyltransferase: CI807_09990, CI807_22550, CI807_24040, CI807_26545, CI807_29520; acetyl-CoA acyltransferase: fadA, CI807_27685.

[Citrate cycle (TCA cycle, Krebs cycle) (module M00009, complete in this genome)]
1) Acetyl-CoA + Oxaloacetate <=> Citrate. Citrate + CoA <=> Acetyl-CoA + H2O + Oxaloacetate (R00351, EC 2.3.3.1, 2.3.3.5). Catalysed by citrate synthase: gltA (CI807_16075); 2-methylcitrate synthase: CI807_29370.
2) Citrate <=> Isocitrate. Citrate <=> cis-Aconitate + H2O (R01325, EC 4.2.1.3). Catalysed by aconitate hydratase 2 / 2-methylisocitrate dehydratase: acnB (CI807_23835); aconitate hydratase A / 2-methylisocitrate dehydratase: acnA (CI807_14575), acnA (CI807_24455). Then: Isocitrate <=> cis-Aconitate + H2O (R01900, EC 4.2.1.3). Catalysed by aconitate hydratase 2 / 2-methylisocitrate dehydratase: acnB; aconitate hydratase A / 2-methylisocitrate dehydratase: acnA. Alternatively: Citrate <=> Isocitrate (R01324, EC 4.2.1.3). Catalysed by aconitate hydratase 2 / 2-methylisocitrate dehydratase: acnB; aconitate hydratase A / 2-methylisocitrate dehydratase: acnA.
3) Isocitrate <=> 2-Oxoglutarate. Isocitrate + NADP+ <=> Oxalosuccinate + NADPH + H+ (R01899, EC 1.1.1.42). Catalysed by isocitrate dehydrogenase: CI807_18200, CI807_18205. Then: Oxalosuccinate <=> 2-Oxoglutarate + CO2 (R00268, EC 1.1.1.42). Catalysed by isocitrate dehydrogenase: CI807_18200, CI807_18205. Alternatively: Isocitrate + NADP+ <=> 2-Oxoglutarate + CO2 + NADPH + H+ (R00267, EC 1.1.1.42). Catalysed by isocitrate dehydrogenase: CI807_18200, CI807_18205.
4) 2-Oxoglutarate + Enzyme N6-(lipoyl)lysine => [Dihydrolipoyllysine-residue succinyltransferase] S-succinyldihydrolipoyllysine. 2-Oxoglutarate + Thiamin diphosphate <=> 3-Carboxy-1-hydroxypropyl-ThPP + CO2 (R00621, EC 1.2.4.2). Catalysed by 2-oxoglutarate dehydrogenase E1 component: CI807_16100. Then: 3-Carboxy-1-hydroxypropyl-ThPP + Enzyme N6-(lipoyl)lysine <=> [Dihydrolipoyllysine-residue succinyltransferase] S-succinyldihydrolipoyllysine + Thiamin diphosphate (R03316, EC 1.2.4.2). Catalysed by 2-oxoglutarate dehydrogenase E1 component: CI807_16100. Alternatively: 2-Oxoglutarate + Enzyme N6-(lipoyl)lysine <=> [Dihydrolipoyllysine-residue succinyltransferase] S-succinyldihydrolipoyllysine + CO2 (R01700, EC 1.2.4.2). Catalysed by 2-oxoglutarate dehydrogenase E1 component: CI807_16100.
5) [Dihydrolipoyllysine-residue succinyltransferase] S-succinyldihydrolipoyllysine => Succinyl-CoA + Enzyme N6-(dihydrolipoyl)lysine. Succinyl-CoA + Enzyme N6-(dihydrolipoyl)lysine <=> CoA + [Dihydrolipoyllysine-residue succinyltransferase] S-succinyldihydrolipoyllysine (R02570, EC 2.3.1.61). Catalysed by 2-oxoglutarate dehydrogenase E2 component (dihydrolipoamide succinyltransferase): CI807_16105.
6) Enzyme N6-(dihydrolipoyl)lysine <=> Enzyme N6-(lipoyl)lysine. Enzyme N6-(dihydrolipoyl)lysine + NAD+ <=> Enzyme N6-(lipoyl)lysine + NADH + H+ (R07618, EC 1.8.1.4). Catalysed by dihydrolipoyl dehydrogenase: lpdA (CI807_16110), lpdA (CI807_26660).
7) Succinyl-CoA <=> Succinate. ATP + Succinate + CoA <=> ADP + Orthophosphate + Succinyl-CoA (R00405, EC 6.2.1.5). Catalysed by succinyl-CoA synthetase alpha subunit: CI807_16120; succinyl-CoA synthetase beta subunit: CI807_16115. Alternatively: Succinyl-CoA + Acetate <=> Acetyl-CoA + Succinate (R10343, EC 2.8.3.18). Catalysed by succinyl-CoA:acetate CoA-transferase: CI807_07000.
8) Succinate <=> Fumarate. Quinone + Succinate <=> Hydroquinone + Fumarate (R02164, EC 1.3.5.1). Catalysed by succinate dehydrogenase flavoprotein subunit: CI807_16090; succinate dehydrogenase iron-sulfur subunit: sdhB (CI807_16095); succinate dehydrogenase cytochrome b subunit: sdhC (CI807_16080); succinate dehydrogenase membrane anchor subunit: sdhD (CI807_16085).
9) Fumarate <=> (S)-Malate. (S)-Malate <=> Fumarate + H2O (R01082, EC 4.2.1.2). Catalysed by fumarate hydratase, class I: CI807_31000; fumarate hydratase, class II: aspA (CI807_11275), fumC (CI807_19160), CI807_27675.
10) (S)-Malate <=> Oxaloacetate. (S)-Malate + Quinone <=> Oxaloacetate + Hydroquinone (R00361, EC 1.1.5.4). Catalysed by malate dehydrogenase (quinone): mqo (CI807_11425), mqo (CI807_15100).

[Tetrahydrofolate biosynthesis, GTP => THF (module M00126, complete in this genome)]
1) GTP <=> Formamidopyrimidine nucleoside triphosphate. GTP + H2O <=> Formamidopyrimidine nucleoside triphosphate (R00428, EC 3.5.4.16). Catalysed by GTP cyclohydrolase IA: folE (CI807_00735), folE (CI807_27840); GTP cyclohydrolase IB: CI807_06175.
2) Formamidopyrimidine nucleoside triphosphate <=> 2,5-Diaminopyrimidine nucleoside triphosphate. Formamidopyrimidine nucleoside triphosphate + H2O <=> 2,5-Diaminopyrimidine nucleoside triphosphate + Formate (R05046, EC 3.5.4.16). Catalysed by GTP cyclohydrolase IA: folE; GTP cyclohydrolase IB: CI807_06175.
3) 2,5-Diaminopyrimidine nucleoside triphosphate <=> 2,5-Diamino-6-(5'-triphosphoryl-3',4'-trihydroxy-2'-oxopentyl)-amino-4-oxopyrimidine (R05048, EC 3.5.4.16). Catalysed by GTP cyclohydrolase IA: folE; GTP cyclohydrolase IB: CI807_06175.
4) 2,5-Diamino-6-(5'-triphosphoryl-3',4'-trihydroxy-2'-oxopentyl)-amino-4-oxopyrimidine <=> 7,8-Dihydroneopterin 3'-triphosphate. 7,8-Dihydroneopterin 3'-triphosphate + H2O <=> 2,5-Diamino-6-(5'-triphosphoryl-3',4'-trihydroxy-2'-oxopentyl)-amino-4-oxopyrimidine (R04639, EC 3.5.4.16). Catalysed by GTP cyclohydrolase IA: folE; GTP cyclohydrolase IB: CI807_06175.
5) 7,8-Dihydroneopterin 3'-triphosphate <=> Dihydroneopterin phosphate. Reaction R04638.
6) Dihydroneopterin phosphate <=> 7,8-Dihydroneopterin. Reaction R04621.
Alternative to steps 5-6: 7,8-Dihydroneopterin 3'-triphosphate <=> 7,8-Dihydroneopterin. 7,8-Dihydroneopterin 3'-triphosphate + 3 H2O <=> 7,8-Dihydroneopterin + 3 Orthophosphate (R04620, EC 3.1.3.1). Catalysed by alkaline phosphatase D: CI807_10945, CI807_16395.
7) 7,8-Dihydroneopterin <=> 6-(Hydroxymethyl)-7,8-dihydropterin. 7,8-Dihydroneopterin <=> Glycolaldehyde + 6-(Hydroxymethyl)-7,8-dihydropterin (R03504, EC 4.1.2.25). Catalysed by 7,8-dihydroneopterin aldolase/epimerase/oxygenase: folB (CI807_03435).
8) 6-(Hydroxymethyl)-7,8-dihydropterin <=> 6-Hydroxymethyl-7,8-dihydropterin diphosphate. ATP + 6-(Hydroxymethyl)-7,8-dihydropterin <=> AMP + 6-Hydroxymethyl-7,8-dihydropterin diphosphate (R03503, EC 2.7.6.3). Catalysed by 2-amino-4-hydroxy-6-hydroxymethyldihydropteridine diphosphokinase: folK (CI807_01765), folK (CI807_03430).
9) From the product of step 7: 6-(Hydroxymethyl)-7,8-dihydropterin <=> Dihydropteroate. 6-(Hydroxymethyl)-7,8-dihydropterin + 4-Aminobenzoate <=> Dihydropteroate + H2O (R03066, EC 2.5.1.15). Catalysed by dihydropteroate synthase: folP (CI807_01870).
10) From the product of step 8: 6-Hydroxymethyl-7,8-dihydropterin diphosphate <=> Dihydropteroate. 6-Hydroxymethyl-7,8-dihydropterin diphosphate + 4-Aminobenzoate <=> Diphosphate + Dihydropteroate (R03067, EC 2.5.1.15). Catalysed by dihydropteroate synthase: folP.
11) Dihydropteroate <=> Dihydrofolate. ATP + Dihydropteroate + L-Glutamate <=> ADP + Orthophosphate + Dihydrofolate (R02237, EC 6.3.2.12, 6.3.2.17). Catalysed by dihydrofolate synthase / folylpolyglutamate synthase: CI807_27035.
12) Dihydrofolate <=> Tetrahydrofolate. Tetrahydrofolate + NAD+ <=> Dihydrofolate + NADH + H+ (R00936, EC 1.5.1.3). Catalysed by dihydrofolate reductase: CI807_04700; dihydromonapterin reductase / dihydrofolate reductase: CI807_00730. Alternatively: Tetrahydrofolate + NADP+ <=> Dihydrofolate + NADPH + H+ (R00939, EC 1.5.1.3). Catalysed by dihydrofolate reductase: CI807_04700; dihydromonapterin reductase / dihydrofolate reductase: CI807_00730.

[De novo purine biosynthesis, PRPP + glutamine => IMP (module M00048, complete in this genome)]
1) 5-Phospho-alpha-D-ribose 1-diphosphate + L-Glutamine <=> 5-Phosphoribosylamine. 5-Phosphoribosylamine + Diphosphate + L-Glutamate <=> L-Glutamine + 5-Phospho-alpha-D-ribose 1-diphosphate + H2O (R01072, EC 2.4.2.14). Catalysed by amidophosphoribosyltransferase: CI807_27020.
2) 5-Phosphoribosylamine <=> 5'-Phosphoribosylglycinamide. ATP + 5-Phosphoribosylamine + Glycine <=> ADP + Orthophosphate + 5'-Phosphoribosylglycinamide (R04144, EC 6.3.4.13). Catalysed by phosphoribosylamine---glycine ligase: CI807_09770.
3) 5'-Phosphoribosylglycinamide <=> 5'-Phosphoribosyl-N-formylglycinamide. 10-Formyltetrahydrofolate + 5'-Phosphoribosylglycinamide <=> Tetrahydrofolate + 5'-Phosphoribosyl-N-formylglycinamide (R04325, EC 2.1.2.2). Catalysed by phosphoribosylglycinamide formyltransferase 1: CI807_28605. Alternatively: Formate + ATP + 5'-Phosphoribosylglycinamide <=> ADP + Orthophosphate + 5'-Phosphoribosyl-N-formylglycinamide (R06974, EC 6.3.1.21). Catalysed by phosphoribosylglycinamide formyltransferase 2: CI807_00120.
4) 5'-Phosphoribosyl-N-formylglycinamide <=> 2-(Formamido)-N1-(5'-phosphoribosyl)acetamidine. ATP + 5'-Phosphoribosyl-N-formylglycinamide + L-Glutamine + H2O <=> ADP + Orthophosphate + 2-(Formamido)-N1-(5'-phosphoribosyl)acetamidine + L-Glutamate (R04463, EC 6.3.5.3). Catalysed by phosphoribosylformylglycinamidine synthase: CI807_00200.
5) 2-(Formamido)-N1-(5'-phosphoribosyl)acetamidine <=> Aminoimidazole ribotide. ATP + 2-(Formamido)-N1-(5'-phosphoribosyl)acetamidine <=> ADP + Orthophosphate + Aminoimidazole ribotide (R04208, EC 6.3.3.1). Catalysed by phosphoribosylformylglycinamidine cyclo-ligase: CI807_28600.
6) Aminoimidazole ribotide <=> 5-Carboxyamino-1-(5-phospho-D-ribosyl)imidazole. ATP + Aminoimidazole ribotide + HCO3- <=> ADP + Orthophosphate + 5-Carboxyamino-1-(5-phospho-D-ribosyl)imidazole (R07404, EC 6.3.4.18). Catalysed by 5-(carboxyamino)imidazole ribonucleotide synthase: CI807_06000.
7) 5-Carboxyamino-1-(5-phospho-D-ribosyl)imidazole <=> 1-(5-Phospho-D-ribosyl)-5-amino-4-imidazolecarboxylate (R07405, EC 5.4.99.18). Catalysed by 5-(carboxyamino)imidazole ribonucleotide mutase: purE (CI807_06005).
8) 1-(5-Phospho-D-ribosyl)-5-amino-4-imidazolecarboxylate <=> 1-(5'-Phosphoribosyl)-5-amino-4-(N-succinocarboxamide)-imidazole. ATP + 1-(5-Phospho-D-ribosyl)-5-amino-4-imidazolecarboxylate + L-Aspartate <=> ADP + Orthophosphate + 1-(5'-Phosphoribosyl)-5-amino-4-(N-succinocarboxamide)-imidazole (R04591, EC 6.3.2.6). Catalysed by phosphoribosylaminoimidazole-succinocarboxamide synthase: CI807_14245.
9) 1-(5'-Phosphoribosyl)-5-amino-4-(N-succinocarboxamide)-imidazole <=> 1-(5'-Phosphoribosyl)-5-amino-4-imidazolecarboxamide. 1-(5'-Phosphoribosyl)-5-amino-4-(N-succinocarboxamide)-imidazole <=> Fumarate + 1-(5'-Phosphoribosyl)-5-amino-4-imidazolecarboxamide (R04559, EC 4.3.2.2). Catalysed by adenylosuccinate lyase: CI807_18180.
10) 1-(5'-Phosphoribosyl)-5-amino-4-imidazolecarboxamide <=> 1-(5'-Phosphoribosyl)-5-formamido-4-imidazolecarboxamide. 10-Formyltetrahydrofolate + 1-(5'-Phosphoribosyl)-5-amino-4-imidazolecarboxamide <=> Tetrahydrofolate + 1-(5'-Phosphoribosyl)-5-formamido-4-imidazolecarboxamide (R04560, EC 2.1.2.3). Catalysed by phosphoribosylaminoimidazolecarboxamide formyltransferase / IMP cyclohydrolase: CI807_09780.
11) 1-(5'-Phosphoribosyl)-5-formamido-4-imidazolecarboxamide <=> IMP. IMP + H2O <=> 1-(5'-Phosphoribosyl)-5-formamido-4-imidazolecarboxamide (R01127, EC 3.5.4.10). Catalysed by phosphoribosylaminoimidazolecarboxamide formyltransferase / IMP cyclohydrolase: CI807_09780.

[Pentose phosphate pathway (Pentose phosphate cycle) (module M00004, complete in this genome)]
1) beta-D-Glucose 6-phosphate <=> D-Glucono-1,5-lactone 6-phosphate. beta-D-Glucose 6-phosphate + NADP+ <=> D-Glucono-1,5-lactone 6-phosphate + NADPH + H+ (R02736, EC 1.1.1.363, 1.1.1.49). Catalysed by glucose-6-phosphate 1-dehydrogenase: CI807_20225, zwf (CI807_30470). Alternatively: beta-D-Glucose 6-phosphate + NAD+ <=> D-Glucono-1,5-lactone 6-phosphate + NADH + H+ (R10907, EC 1.1.1.363). Catalysed by glucose-6-phosphate 1-dehydrogenase: CI807_20225, zwf.
2) D-Glucono-1,5-lactone 6-phosphate <=> 6-Phospho-D-gluconate. D-Glucono-1,5-lactone 6-phosphate + H2O <=> 6-Phospho-D-gluconate (R02035, EC 3.1.1.31). Catalysed by 6-phosphogluconolactonase: pgl (CI807_30465); 6-phosphogluconolactonase: CI807_24005.
3) 6-Phospho-D-gluconate <=> D-Ribulose 5-phosphate. 6-Phospho-D-gluconate + NADP+ <=> D-Ribulose 5-phosphate + CO2 + NADPH + H+ (R01528, EC 1.1.1.44). Catalysed by 6-phosphogluconate dehydrogenase: gnd (CI807_20220). Alternatively: 6-Phospho-D-gluconate + NAD+ <=> D-Ribulose 5-phosphate + CO2 + NADH + H+ (R10221, EC 1.1.1.343). Catalysed by 6-phosphogluconate dehydrogenase: gnd.
